A KEGG organism pathway
Organism: Streptomyces cyanogenus (Prokaryotes > Bacteria > Actinomycetota > Streptomyces) (part 5 of 9)
The steps and any description are KEGG's general ones. This genome's genes are matched to them by orthology.

Reaction sequence 77 (genes listed for only part of it):
1. L-Glutamate + L-Cysteine <=> gamma-L-Glutamyl-L-cysteine. ATP + L-Glutamate + L-Cysteine <=> ADP + Orthophosphate + gamma-L-Glutamyl-L-cysteine (R00894, EC 6.3.2.2). Catalysed by glutamate---cysteine ligase: gshA (S1361_34735); glutamate---cysteine ligase / carboxylate-amine ligase: ybdK1 (S1361_02100), ybdK2 (S1361_02965), ybdK4 (S1361_12635), ybdK5 (S1361_32130).
2. New starting compound: L-Histidine <=> Hercynine. L-Histidine + 3 S-Adenosyl-L-methionine + H+ <=> Hercynine + 3 S-Adenosyl-L-homocysteine (R01169, EC 2.1.1.44). Catalysed by L-histidine Nalpha-methyltransferase: egtD (S1361_34720).
3. gamma-L-Glutamyl-L-cysteine + Hercynine <=> gamma-L-Glutamyl-S-(hercyn-2-yl)-L-cysteine S-oxide. Hercynine + gamma-L-Glutamyl-L-cysteine + Oxygen <=> gamma-L-Glutamyl-S-(hercyn-2-yl)-L-cysteine S-oxide + H2O (R11013, EC 1.14.99.50). Catalysed by gamma-glutamyl hercynylcysteine S-oxide synthase: egtB (S1361_34730).
4. gamma-L-Glutamyl-S-(hercyn-2-yl)-L-cysteine S-oxide <=> S-(Hercyn-2-yl)-L-cysteine S-oxide. gamma-L-Glutamyl-S-(hercyn-2-yl)-L-cysteine S-oxide + H2O <=> S-(Hercyn-2-yl)-L-cysteine S-oxide + L-Glutamate (R11021, EC 3.5.1.118). Catalysed by gamma-glutamyl hercynylcysteine S-oxide hydrolase: egtC (S1361_34725).
5. S-(Hercyn-2-yl)-L-cysteine S-oxide <=> Ergothioneine. Reaction R11023. No gene is listed for this step.

Reaction sequence 78:
1. Chorismate <=> Prephenate (R01715, EC 5.4.99.5). Catalysed by chorismate mutase: tyrA (S1361_11095); chorismate mutase: S1361_23875, S1361_37605; chorismate mutase: aroH1 (S1361_09720).
2. Prephenate <=> Phenylpyruvate. Prephenate <=> Phenylpyruvate + H2O + CO2 (R01373, EC 4.2.1.51). Catalysed by prephenate dehydratase: pheA (S1361_19730).
3. Phenylpyruvate <=> L-Phenylalanine. L-Phenylalanine + 2-Oxoglutarate <=> Phenylpyruvate + L-Glutamate (R00694, EC 2.6.1.1, 2.6.1.9). Catalysed by aspartate aminotransferase: S1361_23285, aspC2; histidinol-phosphate aminotransferase: cobD1, hisC, pat2.

Reaction sequence 79 (genes listed for only part of it):
1. L-2-Aminoadipate <=> LysW-gamma-L-alpha-aminoadipate. L-2-Aminoadipate + alpha-Aminoadipate carrier protein LysW + ATP <=> LysW-gamma-L-alpha-aminoadipate + ADP + Orthophosphate (R09775, EC 6.3.2.43). Catalysed by [lysine-biosynthesis-protein LysW]---L-2-aminoadipate ligase: lysX4 (S1361_31450).
2. LysW-gamma-L-alpha-aminoadipate <=> LysW-gamma-L-alpha-aminoadipyl 6-phosphate. LysW-gamma-L-alpha-aminoadipate + ATP <=> LysW-gamma-L-alpha-aminoadipyl 6-phosphate + ADP (R09776, EC 2.7.2.17). Catalysed by [amino group carrier protein]-L-2-aminoadipate/L-glutamate 6-kinase: argB2 (S1361_31460).
3. LysW-gamma-L-alpha-aminoadipyl 6-phosphate <=> LysW-gamma-L-alpha-aminoadipate 6-semialdehyde. LysW-gamma-L-alpha-aminoadipyl 6-phosphate + NADPH + H+ <=> LysW-gamma-L-alpha-aminoadipate 6-semialdehyde + NADP+ + Orthophosphate (R09777, EC 1.2.1.103). Catalysed by [amino group carrier protein]-6-phospho-L-2-aminoadipate/5-phospho-L-glutamate reductase: argC2 (S1361_31455).
4. LysW-gamma-L-alpha-aminoadipate 6-semialdehyde <=> LysW-gamma-L-lysine. Reaction R09778. No gene is listed for this step.
5. LysW-gamma-L-lysine <=> L-Lysine. Reaction R09779. No gene is listed for this step.

Reaction sequence 80 (genes listed for only part of it):
1. L-Methionine <=> S-Adenosyl-L-methionine. Orthophosphate + Diphosphate + S-Adenosyl-L-methionine <=> ATP + L-Methionine + H2O (R00177, EC 2.5.1.6). Catalysed by S-adenosylmethionine synthetase: metK (S1361_08135).
2. S-Adenosyl-L-methionine <=> S-Adenosyl-L-homocysteine. Reaction R04858. No gene is listed for this step.
3. S-Adenosyl-L-homocysteine <=> L-Homocysteine. S-Adenosyl-L-homocysteine + H2O <=> Adenosine + L-Homocysteine (R00192, EC 3.13.2.1). Catalysed by adenosylhomocysteinase: ahcY (S1361_16270).
4. L-Serine + L-Homocysteine <=> L-Cystathionine. Reaction R01290 (cbs), as in step 1 of reaction sequence 50.

Reaction sequence 81 (genes listed for only part of it):
1. L-Arginine <=> Agmatine. L-Arginine <=> Agmatine + CO2 (R00566, EC 4.1.1.19). Catalysed by arginine decarboxylase: adiA (S1361_12295); arginine decarboxylase: speA (S1361_36025).
2. Agmatine <=> Putrescine. Agmatine + H2O <=> Putrescine + Urea (R01157, EC 3.5.3.11). Catalysed by agmatinase: gbh2 (S1361_34335).
3. New starting compound: S-Adenosyl-L-methionine <=> S-Adenosylmethioninamine. Reaction R00178. No gene is listed for this step.
4. S-Adenosylmethioninamine + Putrescine <=> Spermidine. S-Adenosylmethioninamine + Putrescine <=> 5'-Methylthioadenosine + Spermidine (R01920, EC 2.5.1.16). Catalysed by spermidine synthase: speE1 (S1361_21310).

Reaction sequence 82 (genes listed for only part of it):
1. Tetrahydrofolate <=> 5,10-Methylenetetrahydrofolate. Reaction R00945 (glyA1, glyA2, glyA3, glyA4), as in step 4 of reaction sequence 76.
2. 5,10-Methylenetetrahydrofolate <=> 5,10-Methenyltetrahydrofolate. 5,10-Methylenetetrahydrofolate + NADP+ <=> 5,10-Methenyltetrahydrofolate + NADPH (R01220, EC 1.5.1.5). Catalysed by methylenetetrahydrofolate dehydrogenase (NADP+) / methenyltetrahydrofolate cyclohydrolase: folD1 (S1361_24030), folD2 (S1361_35545).
3. 5,10-Methenyltetrahydrofolate <=> 10-Formyltetrahydrofolate. 5,10-Methenyltetrahydrofolate + H2O <=> 10-Formyltetrahydrofolate + H+ (R01655, EC 3.5.4.9). Catalysed by methylenetetrahydrofolate dehydrogenase (NADP+) / methenyltetrahydrofolate cyclohydrolase: folD1, folD2.
4. 10-Formyltetrahydrofolate <=> Tetrahydrofolate. Reaction R00943. No gene is listed for this step.

Reaction sequence 83 (genes listed for only part of it):
1. L-Histidine <=> Urocanate. L-Histidine <=> Urocanate + Ammonia (R01168, EC 4.3.1.3). Catalysed by histidine ammonia-lyase: hutH (S1361_24620).
2. Urocanate <=> 4-Imidazolone-5-propanoate. 4-Imidazolone-5-propanoate <=> Urocanate + H2O (R02914, EC 4.2.1.49). Catalysed by urocanate hydratase: hutU (S1361_16525).
3. 4-Imidazolone-5-propanoate <=> N-Formimino-L-glutamate. 4-Imidazolone-5-propanoate + H2O <=> N-Formimino-L-glutamate (R02288, EC 3.5.2.7). Catalysed by imidazolonepropionase: hutI (S1361_16510).
4. N-Formimino-L-glutamate <=> N-Formyl-L-glutamate. Reaction R02286. No gene is listed for this step.
5. N-Formyl-L-glutamate <=> L-Glutamate. Reaction R00525. No gene is listed for this step.

Reaction sequence 84 (genes listed for only part of it):
1. Pantothenate <=> D-4'-Phosphopantothenate. ATP + Pantothenate <=> ADP + D-4'-Phosphopantothenate (R03018, EC 2.7.1.33). Catalysed by type I pantothenate kinase: coaA (S1361_23630); type III pantothenate kinase: coaX (S1361_22135).
2. D-4'-Phosphopantothenate <=> (R)-4'-Phosphopantothenoyl-L-cysteine. Reaction R04230 or R04231. No gene is listed for this step.
3. (R)-4'-Phosphopantothenoyl-L-cysteine <=> Pantetheine 4'-phosphate. Reaction R03269. No gene is listed for this step.
4. Pantetheine 4'-phosphate <=> Dephospho-CoA. ATP + Pantetheine 4'-phosphate <=> Diphosphate + Dephospho-CoA (R03035, EC 2.7.7.3). Catalysed by pantetheine-phosphate adenylyltransferase: coaD (S1361_27735).
5. Dephospho-CoA <=> CoA. ATP + Dephospho-CoA <=> ADP + CoA (R00130, EC 2.7.1.24). Catalysed by dephospho-CoA kinase: coaE (S1361_10955).

Reaction sequence 85 (genes listed for only part of it):
1. Pyruvate <=> (R)-2-Methylmalate. Reaction R07399. No gene is listed for this step.
2. (R)-2-Methylmalate <=> 2-Methylmaleate. (R)-2-Methylmalate <=> 2-Methylmaleate + H2O (R03896, EC 4.2.1.35). Catalysed by 3-isopropylmalate/(R)-2-methylmalate dehydratase large subunit: leuC; 3-isopropylmalate/(R)-2-methylmalate dehydratase small subunit: leuD.
3. 2-Methylmaleate <=> D-erythro-3-Methylmalate. 2-Methylmaleate + H2O <=> D-erythro-3-Methylmalate (R03898, EC 4.2.1.35). Catalysed by 3-isopropylmalate/(R)-2-methylmalate dehydratase large subunit: leuC; 3-isopropylmalate/(R)-2-methylmalate dehydratase small subunit: leuD.
4. D-erythro-3-Methylmalate <=> 2-Oxobutanoate. 2-Oxobutanoate + CO2 + NADH + H+ <=> D-erythro-3-Methylmalate + NAD+ (R00994, EC 1.1.1.85). Catalysed by 3-isopropylmalate dehydrogenase: leuB.

Reaction sequence 86 (genes listed for only part of it):
1. dTDP-4-oxo-6-deoxy-D-glucose <=> dTDP-3,4-dioxo-2,6-dideoxy-D-glucose. dTDP-4-oxo-6-deoxy-D-glucose <=> dTDP-3,4-dioxo-2,6-dideoxy-D-glucose + H2O (R05518, EC 4.2.1.159). Catalysed by dTDP-4-dehydro-6-deoxy-alpha-D-glucopyranose 2,3-dehydratase: S1361_05000, S1361_29920.
2. dTDP-3,4-dioxo-2,6-dideoxy-D-glucose <=> dTDP-4-oxo-2,6-dideoxy-D-glucose. dTDP-3,4-dioxo-2,6-dideoxy-D-glucose + NADPH + H+ <=> dTDP-4-oxo-2,6-dideoxy-D-glucose + NADP+ (R05526, EC 1.1.1.384). Catalysed by dTDP-3,4-didehydro-2,6-dideoxy-alpha-D-glucose 3-reductase: afr1 (S1361_04985), afr3 (S1361_29925).
3. dTDP-4-oxo-2,6-dideoxy-D-glucose <=> dTDP-4-oxo-2,3,6-trideoxy-D-glucose. dTDP-4-oxo-2,6-dideoxy-D-glucose + Reduced ferredoxin + H+ <=> dTDP-4-oxo-2,3,6-trideoxy-D-glucose + H2O + Oxidized ferredoxin (R08930, EC 4.2.1.164). Catalysed by dTDP-4-dehydro-2,6-dideoxy-D-glucose 3-dehydratase: vioA1 (S1361_04975), vioA2 (S1361_29910).
4. dTDP-4-oxo-2,3,6-trideoxy-D-glucose <=> dTDP-4-amino-2,3,4,6-tetradeoxy-D-glucose. Reaction R08931. No gene is listed for this step.
5. dTDP-4-amino-2,3,4,6-tetradeoxy-D-glucose <=> dTDP-D-forosamine. Reaction R08932. No gene is listed for this step.

Reaction sequence 87 (genes listed for only part of it):
1. D-Glucose 1-phosphate <=> dTDP-glucose. dTTP + D-Glucose 1-phosphate <=> Diphosphate + dTDP-glucose (R02328, EC 2.7.7.24). Catalysed by glucose-1-phosphate thymidylyltransferase: rmlA1 (S1361_04990), rmlA2 (S1361_29900), rmlA3 (S1361_29975), rmlA4 (S1361_37200).
2. dTDP-glucose <=> dTDP-4-oxo-6-deoxy-D-glucose. dTDP-glucose <=> dTDP-4-oxo-6-deoxy-D-glucose + H2O (R06513, EC 4.2.1.46). Catalysed by dTDP-glucose 4,6-dehydratase: S1361_03790, strE1 (S1361_04995), strE3 (S1361_29905), strE4 (S1361_37205).
3. dTDP-4-oxo-6-deoxy-D-glucose <=> dTDP-4-dehydro-beta-L-rhamnose (R06514, EC 5.1.3.13). Catalysed by dTDP-4-dehydrorhamnose 3,5-epimerase: rmlC (S1361_04720).
4. dTDP-4-dehydro-beta-L-rhamnose <=> dTDP-L-rhamnose. Reaction R02777. No gene is listed for this step.

Reaction sequence 88 (genes listed for only part of it):
1. 5-(2-Hydroxyethyl)-4-methylthiazole <=> 4-Methyl-5-(2-phosphooxyethyl)thiazole. Reaction R04448. No gene is listed for this step.
2. New starting compound: 4-Amino-5-hydroxymethyl-2-methylpyrimidine <=> 4-Amino-2-methyl-5-(phosphooxymethyl)pyrimidine. ATP + 4-Amino-5-hydroxymethyl-2-methylpyrimidine <=> ADP + 4-Amino-2-methyl-5-(phosphooxymethyl)pyrimidine (R03471, EC 2.7.1.49). Catalysed by hydroxymethylpyrimidine/phosphomethylpyrimidine kinase: thiD.
3. 4-Amino-2-methyl-5-(phosphooxymethyl)pyrimidine <=> 4-Amino-5-hydroxymethyl-2-methylpyrimidine diphosphate. Reaction R04509 (thiD), as in step 7 of reaction sequence 67.
4. 4-Amino-5-hydroxymethyl-2-methylpyrimidine diphosphate + 4-Methyl-5-(2-phosphooxyethyl)thiazole <=> Thiamin monophosphate. 4-Amino-5-hydroxymethyl-2-methylpyrimidine diphosphate + 4-Methyl-5-(2-phosphooxyethyl)thiazole <=> Diphosphate + Thiamin monophosphate (R03223, EC 2.5.1.3). Catalysed by thiamine-phosphate pyrophosphorylase: thiE.

Reaction sequence 89:
1. Nitrate <=> Nitrite. Nitrite + Acceptor + H2O <=> Nitrate + Reduced acceptor (R00798, EC 1.7.99.-). Catalysed by assimilatory nitrate reductase electron transfer subunit: nasB (S1361_13620); assimilatory nitrate reductase catalytic subunit: nasC (S1361_13575).
2. Nitrite <=> Ammonia. Ammonia + 3 NAD+ + 2 H2O <=> Nitrite + 3 NADH + 3 H+ (R00787, EC 1.7.1.15). Catalysed by nitrite reductase (NADH) large subunit: nasD (S1361_13625); nitrite reductase (NADH) small subunit: nirD (S1361_13630).

Reaction sequence 90:
1. Starch <=> D-Glucose 1-phosphate. Starch + Orthophosphate <=> Amylose + D-Glucose 1-phosphate (R02111, EC 2.4.1.1). Catalysed by glycogen phosphorylase: malP (S1361_26905); 4-alpha-glucanotransferase: malQ (S1361_14620).
2. D-Glucose 1-phosphate <=> D-Glucose 6-phosphate (R08639, EC 5.4.2.2). Catalysed by phosphoglucomutase: pgm.

Reaction sequence 91 (genes listed for only part of it):
1. Sedoheptulose 7-phosphate <=> D-glycero-alpha-D-manno-Heptose 7-phosphate (R09769, EC 5.3.1.28). Catalysed by D-sedoheptulose 7-phosphate isomerase: gmhA.
2. D-glycero-alpha-D-manno-Heptose 7-phosphate <=> D-glycero-alpha-D-manno-Heptose 1,7-bisphosphate. Reaction R09770. No gene is listed for this step.
3. D-glycero-alpha-D-manno-Heptose 1,7-bisphosphate <=> D-glycero-alpha-D-manno-Heptose 1-phosphate. D-glycero-alpha-D-manno-Heptose 1,7-bisphosphate + H2O <=> D-glycero-alpha-D-manno-Heptose 1-phosphate + Orthophosphate (R09771, EC 3.1.3.83). Catalysed by D-glycero-D-manno-heptose 1,7-bisphosphate phosphatase: gmhB.
4. D-glycero-alpha-D-manno-Heptose 1-phosphate <=> GDP-D-glycero-alpha-D-manno-heptose. Reaction R09772. No gene is listed for this step.

Reaction sequence 92 (genes listed for only part of it):
1. Lycopene <=> gamma-Carotene (R05341, EC 5.5.1.19). Catalysed by lycopene beta-cyclase: S1361_29475.
2. gamma-Carotene <=> beta-Carotene (R03824, EC 5.5.1.19). Catalysed by lycopene beta-cyclase: S1361_29475.
3. beta-Carotene => beta-Cryptoxanthin. Reaction R07558. No gene is listed for this step.
4. beta-Cryptoxanthin => Zeaxanthin. Reaction R07559. No gene is listed for this step.

Further reactions:
- Acetoacetyl-[acp] <=> (3R)-3-Hydroxybutanoyl-[acyl-carrier protein]. (3R)-3-Hydroxybutanoyl-[acyl-carrier protein] + NADP+ <=> Acetoacetyl-[acp] + NADPH + H+ (R04533, EC 1.1.1.100). Catalysed by 3-oxoacyl-[acyl-carrier protein] reductase: bdcA1 (S1361_02225), novJ (S1361_07340), fabG5 (S1361_09980), gdhI (S1361_10080), fabG9 (S1361_28520), bdcA2 (S1361_31435), fabG11 (S1361_34150), fabG14 (S1361_35960).
- Butyryl-[acp] + Malonyl-[acyl-carrier protein] <=> 3-Oxohexanoyl-[acp]. Butyryl-[acp] + Malonyl-[acyl-carrier protein] <=> 3-Oxohexanoyl-[acp] + CO2 + Acyl-carrier protein (R04952, EC 2.3.1.179). Catalysed by 3-oxoacyl-[acyl-carrier-protein] synthase II: fabF1.
- 3-Oxohexanoyl-[acp] <=> (3R)-3-Hydroxyhexanoyl-[acyl-carrier protein]. (3R)-3-Hydroxyhexanoyl-[acyl-carrier protein] + NADP+ <=> 3-Oxohexanoyl-[acp] + NADPH + H+ (R04953, EC 1.1.1.100). Catalysed by 3-oxoacyl-[acyl-carrier protein] reductase: bdcA1, novJ, fabG5, gdhI, fabG9, bdcA2, fabG11, fabG14.
- Hexanoyl-[acp] + Malonyl-[acyl-carrier protein] <=> 3-Oxooctanoyl-[acp]. Hexanoyl-[acp] + Malonyl-[acyl-carrier protein] <=> 3-Oxooctanoyl-[acp] + CO2 + Acyl-carrier protein (R04957, EC 2.3.1.179). Catalysed by 3-oxoacyl-[acyl-carrier-protein] synthase II: fabF1.
- 3-Oxooctanoyl-[acp] <=> (3R)-3-Hydroxyoctanoyl-[acyl-carrier protein]. (3R)-3-Hydroxyoctanoyl-[acyl-carrier protein] + NADP+ <=> 3-Oxooctanoyl-[acp] + NADPH + H+ (R04536, EC 1.1.1.100). Catalysed by 3-oxoacyl-[acyl-carrier protein] reductase: bdcA1, novJ, fabG5, gdhI, fabG9, bdcA2, fabG11, fabG14.
- Octanoyl-[acp] + Malonyl-[acyl-carrier protein] <=> 3-Oxodecanoyl-[acp]. Octanoyl-[acp] + Malonyl-[acyl-carrier protein] <=> 3-Oxodecanoyl-[acp] + CO2 + Acyl-carrier protein (R04960, EC 2.3.1.179). Catalysed by 3-oxoacyl-[acyl-carrier-protein] synthase II: fabF1.
- 3-Oxodecanoyl-[acp] <=> (3R)-3-Hydroxydecanoyl-[acyl-carrier protein]. (3R)-3-Hydroxydecanoyl-[acyl-carrier protein] + NADP+ <=> 3-Oxodecanoyl-[acp] + NADPH (R04534, EC 1.1.1.100). Catalysed by 3-oxoacyl-[acyl-carrier protein] reductase: bdcA1, novJ, fabG5, gdhI, fabG9, bdcA2, fabG11, fabG14.
- Decanoyl-[acp] + Malonyl-[acyl-carrier protein] <=> 3-Oxododecanoyl-[acp]. Decanoyl-[acp] + Malonyl-[acyl-carrier protein] <=> 3-Oxododecanoyl-[acp] + CO2 + Acyl-carrier protein (R04963, EC 2.3.1.179). Catalysed by 3-oxoacyl-[acyl-carrier-protein] synthase II: fabF1.
- 3-Oxododecanoyl-[acp] <=> (3R)-3-Hydroxydodecanoyl-[acyl-carrier protein]. (3R)-3-Hydroxydodecanoyl-[acyl-carrier protein] + NADP+ <=> 3-Oxododecanoyl-[acp] + NADPH + H+ (R04964, EC 1.1.1.100). Catalysed by 3-oxoacyl-[acyl-carrier protein] reductase: bdcA1, novJ, fabG5, gdhI, fabG9, bdcA2, fabG11, fabG14.
- Dodecanoyl-[acyl-carrier protein] + Malonyl-[acyl-carrier protein] <=> 3-Oxotetradecanoyl-[acp]. Dodecanoyl-[acyl-carrier protein] + Malonyl-[acyl-carrier protein] <=> 3-Oxotetradecanoyl-[acp] + CO2 + Acyl-carrier protein (R04726, EC 2.3.1.179). Catalysed by 3-oxoacyl-[acyl-carrier-protein] synthase II: fabF1.
- 3-Oxotetradecanoyl-[acp] <=> (3R)-3-Hydroxytetradecanoyl-[acyl-carrier protein]. (3R)-3-Hydroxytetradecanoyl-[acyl-carrier protein] + NADP+ <=> 3-Oxotetradecanoyl-[acp] + NADPH + H+ (R04566, EC 1.1.1.100). Catalysed by 3-oxoacyl-[acyl-carrier protein] reductase: bdcA1, novJ, fabG5, gdhI, fabG9, bdcA2, fabG11, fabG14.
- Tetradecanoyl-[acp] + Malonyl-[acyl-carrier protein] <=> 3-Oxohexadecanoyl-[acp]. Tetradecanoyl-[acp] + Malonyl-[acyl-carrier protein] <=> 3-Oxohexadecanoyl-[acp] + CO2 + Acyl-carrier protein (R04968, EC 2.3.1.179). Catalysed by 3-oxoacyl-[acyl-carrier-protein] synthase II: fabF1.
- 3-Oxohexadecanoyl-[acp] <=> (3R)-3-Hydroxypalmitoyl-[acyl-carrier protein]. (3R)-3-Hydroxypalmitoyl-[acyl-carrier protein] + NADP+ <=> 3-Oxohexadecanoyl-[acp] + NADPH + H+ (R04543, EC 1.1.1.100). Catalysed by 3-oxoacyl-[acyl-carrier protein] reductase: bdcA1, novJ, fabG5, gdhI, fabG9, bdcA2, fabG11, fabG14.
- (25R)-3alpha,7alpha,12alpha-Trihydroxy-5beta-cholestan-26-oyl-CoA <=> (25S)-3alpha,7alpha,12alpha-Trihydroxy-5beta-cholestan-26-oyl-CoA (R08734, EC 5.1.99.4). Catalysed by alpha-methylacyl-CoA racemase: fldA1 (S1361_33145).
- (25R)-3alpha,7alpha-Dihydroxy-5beta-cholestanoyl-CoA <=> (25S)-3alpha,7alpha-Dihydroxy-5beta-cholestanoyl-CoA (R08739, EC 5.1.99.4). Catalysed by alpha-methylacyl-CoA racemase: fldA1.
- 3-Oxopropanoate <=> 3-Hydroxypropanoate. 3-Hydroxypropanoate + NADP+ <=> 3-Oxopropanoate + NADPH + H+ (R09289, EC 1.1.1.-). Catalysed by 3-hydroxypropanoate dehydrogenase: rutE (S1361_25110).
- 3-Hydroxypropionyl-CoA <=> Propenoyl-CoA. 3-Hydroxypropionyl-CoA <=> Propenoyl-CoA + H2O (R03045, EC 4.2.1.17). Catalysed by enoyl-CoA hydratase: echA3; 3-hydroxyacyl-CoA dehydrogenase / enoyl-CoA hydratase / 3-hydroxybutyryl-CoA epimerase: fadJ2.
- Malonyl-CoA <=> 3,5,7,9,11,13,15-Heptaoxo-hexadecanoyl-[acp]. 8 Malonyl-CoA + Acyl-carrier protein <=> 3,5,7,9,11,13,15-Heptaoxo-hexadecanoyl-[acp] + 8 CO2 + 8 CoA (R09258, EC 2.3.1.-). Catalysed by minimal PKS ketosynthase (KS/KS alpha): S1361_29855; minimal PKS chain-length factor (CLF/KS beta): S1361_29860; minimal PKS acyl carrier protein: S1361_29865.
- 3,5,7,9,11,13,15-Heptaoxo-hexadecanoyl-[acp] <=> 7,9,12-Octaketide intermediate 1 (R09259). Catalysed by minimal PKS ketosynthase (KS/KS alpha): S1361_29855; minimal PKS chain-length factor (CLF/KS beta): S1361_29860; minimal PKS acyl carrier protein: S1361_29865.
- 7,9,12-Octaketide intermediate 1 <=> 7,9,12-Octaketide intermediate 2. 7,9,12-Octaketide intermediate 1 + NADPH + H+ <=> 7,9,12-Octaketide intermediate 2 + NADP+ (R09262, EC 1.1.1.-). Catalysed by ketoreductase: actIII3 (S1361_29870).
- 7,9,12-Octaketide intermediate 2 <=> 7,9,12-Octaketide intermediate 3. 7,9,12-Octaketide intermediate 2 <=> 7,9,12-Octaketide intermediate 3 + 2 H2O (R09265, EC 4.2.1.-). Catalysed by aromatase: S1361_29875.
- Malonamoyl-[acyl-carrier protein] + Malonyl-CoA <=> 18-Carbamoyl-3,5,7,9,11,13,15,17-octaoxooctadecanoyl-[acp]. Malonamoyl-[acyl-carrier protein] + 8 Malonyl-CoA <=> 18-Carbamoyl-3,5,7,9,11,13,15,17-octaoxooctadecanoyl-[acp] + 8 CO2 + 8 CoA (R11516, EC 2.3.1.260). Catalysed by minimal PKS ketosynthase (KS/KS alpha): S1361_29855; minimal PKS chain-length factor (CLF/KS beta): S1361_29860; minimal PKS acyl carrier protein: S1361_29865.
- 18-Carbamoyl-3,5,7,9,11,13,15,17-octaoxooctadecanoyl-[acp] <=> C-9 Reduced nonaketamide. 18-Carbamoyl-3,5,7,9,11,13,15,17-octaoxooctadecanoyl-[acp] + NADPH + H+ <=> C-9 Reduced nonaketamide + NADP+ (R06642, EC 1.1.1.-). Catalysed by ketoreductase: actIII3.
- Malonyl-CoA <=> 3,5,7,9,11,13,15,17,19-Nonaoxo-eicosanoyl-[acp]. 10 Malonyl-CoA + Acyl-carrier protein <=> 3,5,7,9,11,13,15,17,19-Nonaoxo-eicosanoyl-[acp] + 10 CO2 + 10 CoA (R06643, EC 2.3.1.235, 2.3.1.-). Catalysed by minimal PKS ketosynthase (KS/KS alpha): S1361_29855; minimal PKS chain-length factor (CLF/KS beta): S1361_29860; minimal PKS acyl carrier protein: S1361_29865.
- 7,9,12-Decaketide intermediate 1 <=> 7,9,12-Decaketide intermediate 2. 7,9,12-Decaketide intermediate 1 + NADPH + H+ <=> 7,9,12-Decaketide intermediate 2 + NADP+ (R09263, EC 1.1.1.-). Catalysed by ketoreductase: actIII3.
- Long-chain trans-2-enoyl-[acyl-carrier protein] => Long-chain acyl-[acyl-carrier protein]. Long-chain acyl-[acyl-carrier protein] + NAD+ <=> Long-chain trans-2-enoyl-[acyl-carrier protein] + NADH + H+ (R13261, EC 1.3.1.118). Catalysed by meromycolic acid enoyl-[acyl-carrier protein] reductase: inhA (S1361_09975).
- Very-long-chain trans-2-enoyl-[acyl-carrier protein] => Very-long-chain acyl-[acyl-carrier protein]. Very-long-chain acyl-[acyl-carrier protein] + NAD+ <=> Very-long-chain trans-2-enoyl-[acyl-carrier protein] + NADH + H+ (R13265, EC 1.3.1.118). Catalysed by meromycolic acid enoyl-[acyl-carrier protein] reductase: inhA.
- Ultra-long-chain mono-unsaturated trans-2-enoyl-[acyl-carrier protein] <=> Ultra-long-chain mono-unsaturated acyl-[acyl-carrier protein]. Ultra-long-chain mono-unsaturated acyl-[acyl-carrier protein] + NAD+ <=> Ultra-long-chain mono-unsaturated trans-2-enoyl-[acyl-carrier protein] + NADH + H+ (R13269, EC 1.3.1.118). Catalysed by meromycolic acid enoyl-[acyl-carrier protein] reductase: inhA.
- Ultra-long-chain di-unsaturated trans-2-enoyl-[acyl-carrier protein] <=> Ultra-long-chain di-unsaturated acyl-[acyl-carrier protein]. Ultra-long-chain di-unsaturated acyl-[acyl-carrier protein] + NAD+ <=> Ultra-long-chain di-unsaturated trans-2-enoyl-[acyl-carrier protein] + NADH + H+ (R13273, EC 1.3.1.118). Catalysed by meromycolic acid enoyl-[acyl-carrier protein] reductase: inhA.
- 4-Hydroxy-2-oxopentanoate <=> Pyruvate + Acetaldehyde. Acetaldehyde + Pyruvate <=> 4-Hydroxy-2-oxopentanoate (R00750, EC 4.1.3.39). Catalysed by 4-hydroxy 2-oxovalerate aldolase: S1361_31270.
- Acetaldehyde <=> Acetyl-CoA. Acetaldehyde + CoA + NAD+ <=> Acetyl-CoA + NADH + H+ (R00228, EC 1.2.1.10). Catalysed by acetaldehyde dehydrogenase / alcohol dehydrogenase: adhE1 (S1361_31835).
- OPC8-CoA <=> trans-2-Enoyl-OPC8-CoA. OPC8-CoA + FAD <=> trans-2-Enoyl-OPC8-CoA + FADH2 (R07888, EC 1.3.3.6). Catalysed by acyl-CoA oxidase: S1361_29265.
- 3-Oxo-OPC8-CoA <=> OPC6-CoA. OPC6-CoA + Acetyl-CoA <=> CoA + 3-Oxo-OPC8-CoA (R07891, EC 2.3.1.16). Catalysed by acetyl-CoA acyltransferase: fadA1, pcaF1, fadA3, fadA2, paaJ.
- OPC6-CoA <=> trans-2-Enoyl-OPC6-CoA. OPC6-CoA + FAD <=> trans-2-Enoyl-OPC6-CoA + FADH2 (R07892, EC 1.3.3.6). Catalysed by acyl-CoA oxidase: S1361_29265.
- 3-Oxo-OPC6-CoA <=> OPC4-CoA. OPC4-CoA + Acetyl-CoA <=> CoA + 3-Oxo-OPC6-CoA (R07895, EC 2.3.1.16). Catalysed by acetyl-CoA acyltransferase: fadA1, pcaF1, fadA3, fadA2, paaJ.
- OPC4-CoA <=> trans-2-Enoyl-OPC4-CoA. OPC4-CoA + FAD <=> trans-2-Enoyl-OPC4-CoA + FADH2 (R07896, EC 1.3.3.6). Catalysed by acyl-CoA oxidase: S1361_29265.
- 3-Oxo-OPC4-CoA <=> (+)-7-Isojasmonic acid CoA. (+)-7-Isojasmonic acid CoA + Acetyl-CoA <=> CoA + 3-Oxo-OPC4-CoA (R07899, EC 2.3.1.16). Catalysed by acetyl-CoA acyltransferase: fadA1, pcaF1, fadA3, fadA2, paaJ.
- 2-Oxoglutarate + Acetyl-CoA <=> (R)-2-Hydroxybutane-1,2,4-tricarboxylate. Acetyl-CoA + H2O + 2-Oxoglutarate <=> (R)-2-Hydroxybutane-1,2,4-tricarboxylate + CoA (R00271, EC 2.3.3.14). Catalysed by homocitrate synthase NifV: leuA4 (S1361_31440).
- (2S)-Ethylmalonyl-CoA <=> (2R)-Ethylmalonyl-CoA (R09979, EC 5.1.99.1). Catalysed by methylmalonyl-CoA/ethylmalonyl-CoA epimerase: S1361_26660.
- (2R)-Ethylmalonyl-CoA <=> (2S)-Methylsuccinyl-CoA (R09292, EC 5.4.99.63). Catalysed by ethylmalonyl-CoA mutase: scpA6 (S1361_32250).
- D-Erythrose 4-phosphate + Glycerone phosphate <=> Sedoheptulose 1,7-bisphosphate. Sedoheptulose 1,7-bisphosphate <=> Glycerone phosphate + D-Erythrose 4-phosphate (R01829, EC 4.1.2.13). Catalysed by fructose-bisphosphate aldolase, class II: kbaY, fba.
- 5'-Methylthioadenosine <=> S-Methyl-5-thio-D-ribose 1-phosphate. 5'-Methylthioadenosine + Orthophosphate <=> Adenine + S-Methyl-5-thio-D-ribose 1-phosphate (R01402, EC 2.4.2.28). Catalysed by 5'-methylthioadenosine phosphorylase: mtnP (S1361_17135); purine-nucleoside/S-methyl-5'-thioadenosine phosphorylase / adenosine deaminase: yfiH.
- S-Methyl-5-thio-D-ribose 1-phosphate <=> S-Methyl-5-thio-D-ribulose 1-phosphate (R04420, EC 5.3.1.23). Catalysed by methylthioribose-1-phosphate isomerase: mtnA (S1361_16210).
- trans-Anhydromevalonate 5-phosphate <=> Isopentenyl phosphate. trans-Anhydromevalonate 5-phosphate <=> Isopentenyl phosphate + CO2 (R12895, EC 4.1.1.126). Catalysed by flavin prenyltransferase: S1361_22785.
- Chorismate <=> 2-Amino-2-deoxyisochorismate. 2-Amino-2-deoxyisochorismate + L-Glutamate <=> Chorismate + L-Glutamine (R08956, EC 2.6.1.86). Catalysed by 2-amino-4-deoxychorismate synthase: trpE2 (S1361_11655).
- Dolichyl phosphate D-mannose + [Protein]-L-serine <=> (Man)1 (Ser/Thr)1. Dolichyl phosphate D-mannose + [Protein]-L-serine <=> Dolichyl phosphate + G13027 (R07620, EC 2.4.1.109). Catalysed by dolichyl-phosphate-mannose-protein mannosyltransferase: pmt (S1361_16950).
- CTP + D-Ribitol 5-phosphate <=> CDP-ribitol. CTP + D-Ribitol 5-phosphate <=> Diphosphate + CDP-ribitol (R02921, EC 2.7.7.40). Catalysed by ribitol-5-phosphate 2-dehydrogenase (NADP+) / D-ribitol-5-phosphate cytidylyltransferase: ispD1 (S1361_14180).
- (1R,6R)-6-Hydroxy-2-succinylcyclohexa-2,4-diene-1-carboxylate <=> 2-Succinylbenzoate. 2-Succinylbenzoate + H2O <=> (1R,6R)-6-Hydroxy-2-succinylcyclohexa-2,4-diene-1-carboxylate (R04031, EC 4.2.1.113). Catalysed by o-succinylbenzoate synthase: menC (S1361_15830).
- D-Glycerate <=> 2-Phospho-D-glycerate. D-Glycerate + ATP <=> 2-Phospho-D-glycerate + ADP (R08572, EC 2.7.1.165). Catalysed by glycerate 2-kinase: glxK (S1361_32220).
- N6-(L-1,3-Dicarboxypropyl)-L-lysine <=> L-Lysine. N6-(L-1,3-Dicarboxypropyl)-L-lysine + NAD+ + H2O <=> L-Lysine + 2-Oxoglutarate + NADH + H+ (R00715, EC 1.5.1.7). Catalysed by saccharopine dehydrogenase (NAD+, L-lysine forming): S1361_32840.
- Pretetramid <=> 6-Methylpretetramide. S-Adenosyl-L-methionine + Pretetramid <=> S-Adenosyl-L-homocysteine + 6-Methylpretetramide (R09189, EC 2.1.1.-). Catalysed by C-methyltransferase: tcmN1 (S1361_12045).
- 2-Phosphoglycolate <=> Glycolate. 2-Phosphoglycolate + H2O <=> Glycolate + Orthophosphate (R01334, EC 3.1.3.18). Catalysed by phosphoglycolate phosphatase: gph3 (S1361_18090).
- Glycolate + Oxygen <=> Glyoxylate + Hydrogen peroxide (R00475, EC 1.1.3.15). Catalysed by glycolate dehydrogenase FAD-linked subunit: S1361_01385, S1361_15800.
- Malonyl-[acp] methyl ester <=> 3-Ketoglutaryl-[acp] methyl ester. Malonyl-[acp] methyl ester + Malonyl-[acyl-carrier protein] <=> 3-Ketoglutaryl-[acp] methyl ester + CO2 + Acyl-carrier protein (R10115, EC 2.3.1.179). Catalysed by 3-oxoacyl-[acyl-carrier-protein] synthase II: fabF1.
- 3-Ketoglutaryl-[acp] methyl ester <=> 3-Hydroxyglutaryl-[acp] methyl ester. 3-Ketoglutaryl-[acp] methyl ester + NADPH + H+ <=> 3-Hydroxyglutaryl-[acp] methyl ester + NADP+ (R10116, EC 1.1.1.100). Catalysed by 3-oxoacyl-[acyl-carrier protein] reductase: bdcA1, novJ, fabG5, gdhI, fabG9, bdcA2, fabG11, fabG14.
- Glutaryl-[acp] methyl ester <=> 3-Ketopimeloyl-[acp] methyl ester. Glutaryl-[acp] methyl ester + Malonyl-[acyl-carrier protein] <=> 3-Ketopimeloyl-[acp] methyl ester + CO2 + Acyl-carrier protein (R10119, EC 2.3.1.179). Catalysed by 3-oxoacyl-[acyl-carrier-protein] synthase II: fabF1.
- 3-Ketopimeloyl-[acp] methyl ester <=> 3-Hydroxypimeloyl-[acp] methyl ester. 3-Ketopimeloyl-[acp] methyl ester + NADPH + H+ <=> 3-Hydroxypimeloyl-[acp] methyl ester + NADP+ (R10120, EC 1.1.1.100). Catalysed by 3-oxoacyl-[acyl-carrier protein] reductase: bdcA1, novJ, fabG5, gdhI, fabG9, bdcA2, fabG11, fabG14.
- alpha-D-Sedoheptulopyranose 7-phosphate <=> 2-epi-5-epi-Valiolone. alpha-D-Sedoheptulopyranose 7-phosphate <=> 2-epi-5-epi-Valiolone + Orthophosphate (R10937, EC 4.2.3.152). Catalysed by 2-epi-5-epi-valiolone synthase: aroB2 (S1361_01415).
- L-Proline <=> L-Prolyl-[pcp]. L-Proline + Peptidyl-carrier protein + ATP <=> L-Prolyl-[pcp] + AMP + Diphosphate (R06746, EC 6.2.1.53). Catalysed by L-proline---[L-prolyl-carrier protein] ligase: tycC1 (S1361_04950), lgrB1 (S1361_05215).
- L-Prolyl-[pcp] <=> Pyrrole-2-carbonyl-[pcp]. L-Prolyl-[pcp] + 2 Electron-transferring flavoprotein <=> Pyrrole-2-carbonyl-[pcp] + 2 Reduced electron-transferring flavoprotein (R06747, EC 1.3.8.14). Catalysed by L-prolyl-PCP dehydrogenase: acdA1 (S1361_04960).
- D-Ribulose 1-phosphate <=> Glycerone phosphate. D-Ribulose 1-phosphate <=> Glycerone phosphate + Glycolaldehyde (R12696, EC 4.1.2.17). Catalysed by L-fuculose-phosphate aldolase: fucA (S1361_10120).
- Demethylmenaquinol <=> Menaquinol. Demethylmenaquinol + S-Adenosyl-L-methionine <=> Menaquinol + S-Adenosyl-L-homocysteine (R09736, EC 2.1.1.163). Catalysed by demethylmenaquinone methyltransferase / 2-methoxy-6-polyprenyl-1,4-benzoquinol methylase: ubiE6 (S1361_22885).
- 4-Hydroxybenzoate + all-trans-Polyprenyl diphosphate <=> 4-Hydroxy-3-polyprenylbenzoate. all-trans-Polyprenyl diphosphate + 4-Hydroxybenzoate <=> 4-Hydroxy-3-polyprenylbenzoate + Diphosphate (R05000, EC 2.5.1.39). Catalysed by 4-hydroxybenzoate polyprenyltransferase: ubiA (S1361_22775).
- 4-Hydroxy-3-polyprenylbenzoate <=> 2-Polyprenylphenol. 2-Polyprenylphenol + CO2 <=> 4-Hydroxy-3-polyprenylbenzoate (R04985, EC 4.1.1.98). Catalysed by 4-hydroxy-3-polyprenylbenzoate decarboxylase: ubiD (S1361_22770); flavin prenyltransferase: S1361_22785.
- 2-Methoxy-6-all-trans-polyprenyl-1,4-benzoquinol <=> 5-Methoxy-2-methyl-3-(all-trans-polyprenyl)benzene-1,4-diol. S-Adenosyl-L-methionine + 2-Methoxy-6-all-trans-polyprenyl-1,4-benzoquinol <=> S-Adenosyl-L-homocysteine + 5-Methoxy-2-methyl-3-(all-trans-polyprenyl)benzene-1,4-diol (R09737, EC 2.1.1.201). Catalysed by demethylmenaquinone methyltransferase / 2-methoxy-6-polyprenyl-1,4-benzoquinol methylase: ubiE6.

The pathway described above: Metabolic pathways - Streptomyces cyanogenus
KEGG pathway scyg01100
